# Biosynthesis of amino acids - Corynebacterium suranareeae
KEGG pathway csur01230
Organism: Corynebacterium suranareeae (Prokaryotes > Bacteria > Actinomycetota > Corynebacterium)
Derived from the reference map by orthology, which does not show that the pathway is active here.
Class: Pathway map

This map presents a modular architecture of the biosynthesis pathways of twenty amino acids, which may be viewed as consisting of the core part and its extensions. The core part is the KEGG module for conversion of three-carbon compounds from glyceraldehyde-3P to pyruvate, together with the pathways around serine and glycine. This KEGG module is the most conserved one in the KEGG MODULE database and is found in almost all the completely sequenced genomes. The extensions are the pathways containing the reaction modules RM001, RM033, RM032, and RM002 for biosynthesis of branched-chain amino acids (left) and basic amino acids (bottom), and the pathways for biosynthesis of histidine and aromatic amino acids (top right). It is interesting to note that the so-called essential amino acids that cannot be synthesized in human and other organisms generally appear in these extensions. Furthermore, the bottom extension of basic amino acids appears to be most divergent containing multiple pathways for lysine biosynthesis and multiple gene sets for arginine biosynthesis.

Valine/isoleucine biosynthesis, pyruvate => valine / 2-oxobutanoate => isoleucine (module M00019, complete in this genome)
Step 1: Pyruvate => (S)-2-Acetolactate. (S)-2-Acetolactate + CO2 <=> 2 Pyruvate (R00226, EC 2.2.1.6). Catalysed by acetolactate synthase I/II/III large subunit: ilvB (N24_1392); acetolactate synthase I/III small subunit: ilvH (N24_1393).
Step 2: (S)-2-Acetolactate <=> 3-Hydroxy-3-methyl-2-oxobutanoic acid (R05071, EC 1.1.1.86). Catalysed by ketol-acid reductoisomerase: ilvC (N24_1394).
Step 3: 3-Hydroxy-3-methyl-2-oxobutanoic acid => (R)-2,3-Dihydroxy-3-methylbutanoate. (R)-2,3-Dihydroxy-3-methylbutanoate + NADP+ <=> 3-Hydroxy-3-methyl-2-oxobutanoic acid + NADPH + H+ (R04440, EC 1.1.1.86). Catalysed by ketol-acid reductoisomerase: ilvC.
* Alternative to steps 2-3: (S)-2-Acetolactate => (R)-2,3-Dihydroxy-3-methylbutanoate. (R)-2,3-Dihydroxy-3-methylbutanoate + NADP+ <=> (S)-2-Acetolactate + NADPH + H+ (R04439, EC 1.1.1.86). Catalysed by ketol-acid reductoisomerase: ilvC.
Step 4: (R)-2,3-Dihydroxy-3-methylbutanoate => 3-Methyl-2-oxobutanoic acid. (R)-2,3-Dihydroxy-3-methylbutanoate <=> 3-Methyl-2-oxobutanoic acid + H2O (R04441, EC 4.2.1.9). Catalysed by dihydroxy-acid dehydratase: ilvD (N24_1389).
Step 5: 3-Methyl-2-oxobutanoic acid <=> L-Valine. L-Valine + 2-Oxoglutarate <=> 3-Methyl-2-oxobutanoic acid + L-Glutamate (R01214, EC 2.6.1.42). Catalysed by branched-chain amino acid aminotransferase: ilvE (N24_2273).
Step 6: New starting compound: 2-Oxobutanoate => (S)-2-Aceto-2-hydroxybutanoate. Pyruvate + 2-Oxobutanoate <=> (S)-2-Aceto-2-hydroxybutanoate + CO2 (R08648, EC 2.2.1.6). Catalysed by acetolactate synthase I/II/III large subunit: ilvB; acetolactate synthase I/III small subunit: ilvH.
Step 7: (S)-2-Aceto-2-hydroxybutanoate <=> (R)-3-Hydroxy-3-methyl-2-oxopentanoate (R05069, EC 1.1.1.86). Catalysed by ketol-acid reductoisomerase: ilvC.
Step 8: (R)-3-Hydroxy-3-methyl-2-oxopentanoate => (R)-2,3-Dihydroxy-3-methylpentanoate. (R)-2,3-Dihydroxy-3-methylpentanoate + NADP+ <=> (R)-3-Hydroxy-3-methyl-2-oxopentanoate + NADPH + H+ (R05068, EC 1.1.1.86). Catalysed by ketol-acid reductoisomerase: ilvC.
Step 9: (R)-2,3-Dihydroxy-3-methylpentanoate => (S)-3-Methyl-2-oxopentanoic acid. (R)-2,3-Dihydroxy-3-methylpentanoate <=> (S)-3-Methyl-2-oxopentanoic acid + H2O (R05070, EC 4.2.1.9). Catalysed by dihydroxy-acid dehydratase: ilvD.
Step 10: (S)-3-Methyl-2-oxopentanoic acid <=> L-Isoleucine. L-Isoleucine + 2-Oxoglutarate <=> (S)-3-Methyl-2-oxopentanoic acid + L-Glutamate (R02199, EC 2.6.1.42). Catalysed by branched-chain amino acid aminotransferase: ilvE.

Lysine biosynthesis, succinyl-DAP pathway, aspartate => lysine (module M00016, complete in this genome)
Step 1: L-Aspartate => 4-Phospho-L-aspartate. ATP + L-Aspartate <=> ADP + 4-Phospho-L-aspartate (R00480, EC 2.7.2.4). Catalysed by aspartate kinase: ask (N24_0369).
Step 2: 4-Phospho-L-aspartate => L-Aspartate 4-semialdehyde. L-Aspartate 4-semialdehyde + Orthophosphate + NADP+ <=> 4-Phospho-L-aspartate + NADPH + H+ (R02291, EC 1.2.1.11). Catalysed by aspartate-semialdehyde dehydrogenase: asd (N24_0370).
Step 3: L-Aspartate 4-semialdehyde => (2S,4S)-4-Hydroxy-2,3,4,5-tetrahydrodipicolinate. L-Aspartate 4-semialdehyde + Pyruvate <=> (2S,4S)-4-Hydroxy-2,3,4,5-tetrahydrodipicolinate + H2O (R10147, EC 4.3.3.7). Catalysed by 4-hydroxy-tetrahydrodipicolinate synthase: dapA (N24_2042), nanA (N24_2731).
Step 4: (2S,4S)-4-Hydroxy-2,3,4,5-tetrahydrodipicolinate => 2,3,4,5-Tetrahydrodipicolinate. 2,3,4,5-Tetrahydrodipicolinate + NAD+ + H2O <=> (2S,4S)-4-Hydroxy-2,3,4,5-tetrahydrodipicolinate + NADH + H+ (R04198, EC 1.17.1.8). Catalysed by 4-hydroxy-tetrahydrodipicolinate reductase: dapB (N24_2044). Alternatively: 2,3,4,5-Tetrahydrodipicolinate + NADP+ + H2O <=> (2S,4S)-4-Hydroxy-2,3,4,5-tetrahydrodipicolinate + NADPH + H+ (R04199, EC 1.17.1.8). Catalysed by 4-hydroxy-tetrahydrodipicolinate reductase: dapB.
Step 5: 2,3,4,5-Tetrahydrodipicolinate => N-Succinyl-2-L-amino-6-oxoheptanedioate. Succinyl-CoA + 2,3,4,5-Tetrahydrodipicolinate + H2O <=> CoA + N-Succinyl-2-L-amino-6-oxoheptanedioate (R04365, EC 2.3.1.117). Catalysed by 2,3,4,5-tetrahydropyridine-2,6-dicarboxylate N-succinyltransferase: dapD (N24_1225), dapD1 (N24_1227).
Step 6: N-Succinyl-2-L-amino-6-oxoheptanedioate => N-Succinyl-LL-2,6-diaminoheptanedioate. N-Succinyl-LL-2,6-diaminoheptanedioate + 2-Oxoglutarate <=> N-Succinyl-2-L-amino-6-oxoheptanedioate + L-Glutamate (R04475, EC 2.6.1.17). Catalysed by acetylornithine/N-succinyldiaminopimelate aminotransferase: argD (N24_1489); N-succinyldiaminopimelate aminotransferase: N24_0932.
Step 7: N-Succinyl-LL-2,6-diaminoheptanedioate => LL-2,6-Diaminoheptanedioate. N-Succinyl-LL-2,6-diaminoheptanedioate + H2O <=> Succinate + LL-2,6-Diaminoheptanedioate (R02734, EC 3.5.1.18). Catalysed by succinyl-diaminopimelate desuccinylase: dapE (N24_1228).
Step 8: LL-2,6-Diaminoheptanedioate <=> meso-2,6-Diaminoheptanedioate (R02735, EC 5.1.1.7). Catalysed by diaminopimelate epimerase: dapF (N24_2014).
Step 9: meso-2,6-Diaminoheptanedioate => L-Lysine. meso-2,6-Diaminoheptanedioate <=> L-Lysine + CO2 (R00451, EC 4.1.1.20). Catalysed by diaminopimelate decarboxylase: lysA (N24_1302), N24_2207.

Methionine biosynthesis, aspartate => homoserine => methionine (module M00017, complete in this genome)
Step 1: L-Aspartate => 4-Phospho-L-aspartate. Reaction R00480 (ask), as in step 1 of module M00016.
Step 2: 4-Phospho-L-aspartate => L-Aspartate 4-semialdehyde. Reaction R02291 (asd), as in step 2 of module M00016.
Step 3: L-Aspartate 4-semialdehyde => L-Homoserine. L-Homoserine + NAD+ <=> L-Aspartate 4-semialdehyde + NADH + H+ (R01773, EC 1.1.1.3). Catalysed by homoserine dehydrogenase: N24_1304. Alternatively: L-Homoserine + NADP+ <=> L-Aspartate 4-semialdehyde + NADPH + H+ (R01775, EC 1.1.1.3). Catalysed by homoserine dehydrogenase: N24_1304.
Step 4: L-Homoserine => O-Succinyl-L-homoserine. Succinyl-CoA + L-Homoserine <=> CoA + O-Succinyl-L-homoserine (R01777, EC 2.3.1.46). Catalysed by homoserine O-acetyltransferase/O-succinyltransferase: metX (N24_0788), N24_0955.
Step 5: O-Succinyl-L-homoserine => L-Cystathionine. O-Succinyl-L-homoserine + L-Cysteine <=> L-Cystathionine + Succinate (R03260, EC 2.5.1.48). Catalysed by cystathionine gamma-synthase: metB (N24_2524), N24_2873.
Step 6: From the product of step 3: L-Homoserine => O-Phospho-L-homoserine. ATP + L-Homoserine <=> ADP + O-Phospho-L-homoserine (R01771, EC 2.7.1.39). Catalysed by homoserine kinase: thrB (N24_1305).
Step 7: O-Phospho-L-homoserine => L-Cystathionine. Reaction R13363. No gene is listed for this step.
Step 8: L-Cystathionine => L-Homocysteine. L-Cystathionine + H2O <=> L-Homocysteine + Ammonia + Pyruvate (R01286, EC 4.4.1.13). Catalysed by cysteine-S-conjugate beta-lyase: metC (N24_2374).
Step 9: L-Homocysteine => L-Methionine. 5-Methyltetrahydrofolate + L-Homocysteine <=> Tetrahydrofolate + L-Methionine (R00946, EC 2.1.1.13). Catalysed by 5-methyltetrahydrofolate--homocysteine methyltransferase: metH (N24_1598). Alternatively: 5-Methyltetrahydropteroyltri-L-glutamate + L-Homocysteine <=> Tetrahydropteroyltri-L-glutamate + L-Methionine (R04405, EC 2.1.1.14). Catalysed by 5-methyltetrahydropteroyltriglutamate--homocysteine methyltransferase: metE (N24_1256), N24_2201.

Histidine biosynthesis, PRPP => histidine (module M00026, complete in this genome)
Step 1: 5-Phospho-alpha-D-ribose 1-diphosphate => 1-(5-Phospho-D-ribosyl)-ATP. 1-(5-Phospho-D-ribosyl)-ATP + Diphosphate <=> ATP + 5-Phospho-alpha-D-ribose 1-diphosphate (R01071, EC 2.4.2.17). Catalysed by ATP phosphoribosyltransferase: hisG (N24_1595).
Step 2: 1-(5-Phospho-D-ribosyl)-ATP => Phosphoribosyl-AMP. 1-(5-Phospho-D-ribosyl)-ATP + H2O <=> Phosphoribosyl-AMP + Diphosphate (R04035, EC 3.6.1.31). Catalysed by phosphoribosyl-ATP pyrophosphohydrolase: hisE (N24_1596).
Step 3: Phosphoribosyl-AMP => 5-(5-Phospho-D-ribosylaminoformimino)-1-(5-phosphoribosyl)-imidazole-4-carboxamide. Phosphoribosyl-AMP + H2O <=> 5-(5-Phospho-D-ribosylaminoformimino)-1-(5-phosphoribosyl)-imidazole-4-carboxamide (R04037, EC 3.5.4.19). Catalysed by phosphoribosyl-AMP cyclohydrolase: hisI (N24_2166).
Step 4: 5-(5-Phospho-D-ribosylaminoformimino)-1-(5-phosphoribosyl)-imidazole-4-carboxamide <=> N-(5'-Phospho-D-1'-ribulosylformimino)-5-amino-1-(5''-phospho-D-ribosyl)-4-imidazolecarboxamide (R04640, EC 5.3.1.16). Catalysed by phosphoribosyl isomerase A: hisA (N24_2169).
Step 5: N-(5'-Phospho-D-1'-ribulosylformimino)-5-amino-1-(5''-phospho-D-ribosyl)-4-imidazolecarboxamide => D-erythro-1-(Imidazol-4-yl)glycerol 3-phosphate. N-(5'-Phospho-D-1'-ribulosylformimino)-5-amino-1-(5''-phospho-D-ribosyl)-4-imidazolecarboxamide + L-Glutamine <=> D-erythro-1-(Imidazol-4-yl)glycerol 3-phosphate + 1-(5'-Phosphoribosyl)-5-amino-4-imidazolecarboxamide + L-Glutamate (R04558, EC 4.3.2.10). Catalysed by imidazole glycerol-phosphate synthase subunit HisF: hisF (N24_2167); imidazole glycerol-phosphate synthase subunit HisH: hisH (N24_2170).
Step 6: D-erythro-1-(Imidazol-4-yl)glycerol 3-phosphate => 3-(Imidazol-4-yl)-2-oxopropyl phosphate. D-erythro-1-(Imidazol-4-yl)glycerol 3-phosphate <=> 3-(Imidazol-4-yl)-2-oxopropyl phosphate + H2O (R03457, EC 4.2.1.19). Catalysed by imidazoleglycerol-phosphate dehydratase: hisB (N24_2173).
Step 7: 3-(Imidazol-4-yl)-2-oxopropyl phosphate => L-Histidinol phosphate. L-Histidinol phosphate + 2-Oxoglutarate <=> 3-(Imidazol-4-yl)-2-oxopropyl phosphate + L-Glutamate (R03243, EC 2.6.1.9). Catalysed by histidinol-phosphate aminotransferase: pat (N24_0334), hisC (N24_2174).
Step 8: L-Histidinol phosphate => L-Histidinol. L-Histidinol phosphate + H2O <=> L-Histidinol + Orthophosphate (R03013, EC 3.1.3.15). Catalysed by histidinol-phosphatase: hisN (N24_0917).
Step 9: L-Histidinol => L-Histidinal. L-Histidinol + NAD+ <=> L-Histidinal + NADH + H+ (R03012, EC 1.1.1.23). Catalysed by histidinol dehydrogenase: hisD (N24_2175).
Step 10: L-Histidinal => L-Histidine. L-Histidinal + H2O + NAD+ <=> L-Histidine + NADH + H+ (R01163, EC 1.1.1.23). Catalysed by histidinol dehydrogenase: hisD.

Shikimate pathway, phosphoenolpyruvate + erythrose-4P => chorismate (module M00022, complete in this genome)
Step 1: Phosphoenolpyruvate + D-Erythrose 4-phosphate => 2-Dehydro-3-deoxy-D-arabino-heptonate 7-phosphate. Phosphoenolpyruvate + D-Erythrose 4-phosphate + H2O <=> 2-Dehydro-3-deoxy-D-arabino-heptonate 7-phosphate + Orthophosphate (R01826, EC 2.5.1.54). Catalysed by 3-deoxy-7-phosphoheptulonate synthase: aroG (N24_1111), aroG (N24_2251).
Step 2: 2-Dehydro-3-deoxy-D-arabino-heptonate 7-phosphate => 3-Dehydroquinate. 2-Dehydro-3-deoxy-D-arabino-heptonate 7-phosphate <=> 3-Dehydroquinate + Orthophosphate (R03083, EC 4.2.3.4). Catalysed by 3-dehydroquinate synthase: aroB (N24_1708).
Step 3: 3-Dehydroquinate => 3-Dehydroshikimate. 3-Dehydroquinate <=> 3-Dehydroshikimate + H2O (R03084, EC 4.2.1.10). Catalysed by 3-dehydroquinate dehydratase II: aroQ (N24_0562).
Step 4: 3-Dehydroshikimate => Shikimate. Shikimate + NADP+ <=> 3-Dehydroshikimate + NADPH + H+ (R02413, EC 1.1.1.25). Catalysed by shikimate dehydrogenase: aroE (N24_1250).
Step 5: Shikimate => Shikimate 3-phosphate. ATP + Shikimate <=> ADP + Shikimate 3-phosphate (R02412, EC 2.7.1.71). Catalysed by shikimate kinase: aroK (N24_1709).
Step 6: Shikimate 3-phosphate => 5-O-(1-Carboxyvinyl)-3-phosphoshikimate. Phosphoenolpyruvate + Shikimate 3-phosphate <=> Orthophosphate + 5-O-(1-Carboxyvinyl)-3-phosphoshikimate (R03460, EC 2.5.1.19). Catalysed by 3-phosphoshikimate 1-carboxyvinyltransferase: aroA (N24_0887).
Step 7: 5-O-(1-Carboxyvinyl)-3-phosphoshikimate => Chorismate. 5-O-(1-Carboxyvinyl)-3-phosphoshikimate <=> Chorismate + Orthophosphate (R01714, EC 4.2.3.5). Catalysed by chorismate synthase: aroC (N24_1710).

Tryptophan biosynthesis, chorismate => tryptophan (module M00023, complete in this genome)
Step 1: Chorismate => Anthranilate. Chorismate + Ammonia <=> Anthranilate + Pyruvate + H2O (R00985, EC 4.1.3.27). Catalysed by anthranilate synthase component I: trpE (N24_3120); anthranilate synthase component II: trpG (N24_3121). Alternatively: Chorismate + L-Glutamine <=> Anthranilate + Pyruvate + L-Glutamate (R00986, EC 4.1.3.27). Catalysed by anthranilate synthase component I: trpE; anthranilate synthase component II: trpG.
Step 2: Anthranilate => N-(5-Phospho-D-ribosyl)anthranilate. N-(5-Phospho-D-ribosyl)anthranilate + Diphosphate <=> Anthranilate + 5-Phospho-alpha-D-ribose 1-diphosphate (R01073, EC 2.4.2.18). Catalysed by anthranilate phosphoribosyltransferase: trpD (N24_3122).
Step 3: N-(5-Phospho-D-ribosyl)anthranilate <=> 1-(2-Carboxyphenylamino)-1-deoxy-D-ribulose 5-phosphate (R03509, EC 5.3.1.24). Catalysed by indole-3-glycerol phosphate synthase / phosphoribosylanthranilate isomerase: trpC (N24_3123); phosphoribosyl isomerase A: hisA.
Step 4: 1-(2-Carboxyphenylamino)-1-deoxy-D-ribulose 5-phosphate => Indoleglycerol phosphate. 1-(2-Carboxyphenylamino)-1-deoxy-D-ribulose 5-phosphate <=> Indoleglycerol phosphate + CO2 + H2O (R03508, EC 4.1.1.48). Catalysed by indole-3-glycerol phosphate synthase: N24_2164; indole-3-glycerol phosphate synthase / phosphoribosylanthranilate isomerase: trpC.
Step 5: Indoleglycerol phosphate => L-Tryptophan. L-Serine + Indoleglycerol phosphate <=> L-Tryptophan + D-Glyceraldehyde 3-phosphate + H2O (R02722, EC 4.2.1.20). Catalysed by tryptophan synthase alpha chain: trpA (N24_3125); tryptophan synthase beta chain: trpB (N24_3124).

Glycolysis, core module involving three-carbon compounds (module M00002, complete in this genome)
Step 1: Glycerone phosphate <=> D-Glyceraldehyde 3-phosphate. D-Glyceraldehyde 3-phosphate <=> Glycerone phosphate (R01015, EC 5.3.1.1). Catalysed by triosephosphate isomerase (TIM): tpiA (N24_1668).
Step 2: D-Glyceraldehyde 3-phosphate <=> 3-Phospho-D-glyceroyl phosphate. D-Glyceraldehyde 3-phosphate + Orthophosphate + NAD+ <=> 3-Phospho-D-glyceroyl phosphate + NADH + H+ (R01061, EC 1.2.1.12). Catalysed by glyceraldehyde 3-phosphate dehydrogenase (phosphorylating): N24_1057, gap (N24_1670).
Step 3: 3-Phospho-D-glyceroyl phosphate <=> 3-Phospho-D-glycerate. ATP + 3-Phospho-D-glycerate <=> ADP + 3-Phospho-D-glyceroyl phosphate (R01512, EC 2.7.2.3). Catalysed by phosphoglycerate kinase: pgk (N24_1669).
Step 4: 3-Phospho-D-glycerate <=> 2-Phospho-D-glycerate. 2-Phospho-D-glycerate <=> 3-Phospho-D-glycerate (R01518, EC 5.4.2.11). Catalysed by 2,3-bisphosphoglycerate-dependent phosphoglycerate mutase: gpmA (N24_0540).
Step 5: 2-Phospho-D-glycerate <=> Phosphoenolpyruvate. 2-Phospho-D-glycerate <=> Phosphoenolpyruvate + H2O (R00658, EC 4.2.1.11). Catalysed by enolase 1/2/3: eno (N24_1095).
Step 6: Phosphoenolpyruvate => Pyruvate. ATP + Pyruvate <=> ADP + Phosphoenolpyruvate (R00200, EC 2.7.1.40). Catalysed by pyruvate kinase: pyk (N24_2162), N24_3017.

Ornithine biosynthesis, glutamate => ornithine (module M00028, complete in this genome)
Step 1: L-Glutamate => N-Acetyl-L-glutamate. Acetyl-CoA + L-Glutamate <=> CoA + N-Acetyl-L-glutamate (R00259, EC 2.3.1.1). Catalysed by glutamate N-acetyltransferase / amino-acid N-acetyltransferase: argJ (N24_1487); N-acetylglutamate synthase: N24_2835.
Step 2: N-Acetyl-L-glutamate => N-Acetyl-L-glutamate 5-phosphate. ATP + N-Acetyl-L-glutamate <=> ADP + N-Acetyl-L-glutamate 5-phosphate (R02649, EC 2.7.2.8). Catalysed by acetylglutamate kinase: argB (N24_1488).
Step 3: N-Acetyl-L-glutamate 5-phosphate => N-Acetyl-L-glutamate 5-semialdehyde. N-Acetyl-L-glutamate 5-semialdehyde + Orthophosphate + NADP+ <=> N-Acetyl-L-glutamate 5-phosphate + NADPH + H+ (R03443, EC 1.2.1.38). Catalysed by N-acetyl-gamma-glutamyl-phosphate reductase: argC (N24_1486).
Step 4: N-Acetyl-L-glutamate 5-semialdehyde => N-Acetylornithine. N-Acetylornithine + 2-Oxoglutarate <=> N-Acetyl-L-glutamate 5-semialdehyde + L-Glutamate (R02283, EC 2.6.1.11). Catalysed by acetylornithine/N-succinyldiaminopimelate aminotransferase: argD.
Step 5: N-Acetylornithine => L-Ornithine. N-Acetylornithine + L-Glutamate <=> L-Ornithine + N-Acetyl-L-glutamate (R02282, EC 2.3.1.35). Catalysed by glutamate N-acetyltransferase / amino-acid N-acetyltransferase: argJ.

Pentose phosphate pathway, non-oxidative phase, fructose-6P => ribose-5P (module M00007, complete in this genome)
Step 1: D-Fructose 6-phosphate + D-Glyceraldehyde 3-phosphate <=> D-Erythrose 4-phosphate + D-Xylulose 5-phosphate (R01067, EC 2.2.1.1). Catalysed by transketolase: tkt (N24_1658), N24_3082, N24_3083.
Step 2: D-Erythrose 4-phosphate + D-Fructose 6-phosphate <=> Sedoheptulose 7-phosphate + D-Glyceraldehyde 3-phosphate. Sedoheptulose 7-phosphate + D-Glyceraldehyde 3-phosphate <=> D-Erythrose 4-phosphate + D-Fructose 6-phosphate (R08575, EC 2.2.1.2). Catalysed by transaldolase: tal (N24_1659).
Step 3: Sedoheptulose 7-phosphate + D-Glyceraldehyde 3-phosphate <=> D-Ribose 5-phosphate + D-Xylulose 5-phosphate (R01641, EC 2.2.1.1). Catalysed by transketolase: tkt, N24_3082, N24_3083.
Step 4: D-Xylulose 5-phosphate <=> D-Ribulose 5-phosphate. D-Ribulose 5-phosphate <=> D-Xylulose 5-phosphate (R01529, EC 5.1.3.1). Catalysed by ribulose-phosphate 3-epimerase: rpe (N24_1680).
Step 5: D-Ribulose 5-phosphate <=> D-Ribose 5-phosphate. D-Ribose 5-phosphate <=> D-Ribulose 5-phosphate (R01056, EC 5.3.1.6). Catalysed by ribose 5-phosphate isomerase B: N24_2502.

Serine biosynthesis, glycerate-3P => serine (module M00020, complete in this genome)
Step 1: 3-Phospho-D-glycerate <=> 3-Phosphonooxypyruvate. 3-Phospho-D-glycerate + NAD+ <=> 3-Phosphonooxypyruvate + NADH + H+ (R01513, EC 1.1.1.95). Catalysed by D-3-phosphoglycerate dehydrogenase / 2-oxoglutarate reductase: serA (N24_1398).
Step 2: 3-Phosphonooxypyruvate <=> O-Phospho-L-serine. O-Phospho-L-serine + 2-Oxoglutarate <=> 3-Phosphonooxypyruvate + L-Glutamate (R04173, EC 2.6.1.52). Catalysed by phosphoserine aminotransferase: serC (N24_0946).
Step 3: O-Phospho-L-serine => L-Serine. O-Phospho-L-serine + H2O <=> L-Serine + Orthophosphate (R00582, EC 3.1.3.3). Catalysed by phosphoserine phosphatase: serB (N24_2594).

Citrate cycle, first carbon oxidation, oxaloacetate => 2-oxoglutarate (module M00010, complete in this genome)
Step 1: Oxaloacetate + Acetyl-CoA => Citrate. Citrate + CoA <=> Acetyl-CoA + H2O + Oxaloacetate (R00351, EC 2.3.3.1, 2.3.3.5). Catalysed by citrate synthase: gltA (N24_0947); 2-methylcitrate synthase: N24_0794.
Step 2: Citrate => Isocitrate. Citrate <=> cis-Aconitate + H2O (R01325, EC 4.2.1.3). Catalysed by aconitate hydratase: acn (N24_1631), N24_3156. Then: Isocitrate <=> cis-Aconitate + H2O (R01900, EC 4.2.1.3). Catalysed by aconitate hydratase: acn, N24_3156. Alternatively: Citrate <=> Isocitrate (R01324, EC 4.2.1.3). Catalysed by aconitate hydratase: acn, N24_3156.
Step 3: Isocitrate => 2-Oxoglutarate. Isocitrate + NADP+ <=> Oxalosuccinate + NADPH + H+ (R01899, EC 1.1.1.42). Catalysed by isocitrate dehydrogenase: icd (N24_0798). Then: Oxalosuccinate <=> 2-Oxoglutarate + CO2 (R00268, EC 1.1.1.42). Catalysed by isocitrate dehydrogenase: icd. Alternatively: Isocitrate + NADP+ <=> 2-Oxoglutarate + CO2 + NADPH + H+ (R00267, EC 1.1.1.42). Catalysed by isocitrate dehydrogenase: icd.

Proline biosynthesis, glutamate => proline (module M00015, complete in this genome)
Step 1: L-Glutamate => L-Glutamyl 5-phosphate. ATP + L-Glutamate <=> ADP + L-Glutamyl 5-phosphate (R00239, EC 2.7.2.11). Catalysed by glutamate 5-kinase: proB (N24_2431).
Step 2: L-Glutamyl 5-phosphate => L-Glutamate 5-semialdehyde. L-Glutamate 5-semialdehyde + Orthophosphate + NADP+ <=> L-Glutamyl 5-phosphate + NADPH + H+ (R03313, EC 1.2.1.41). Catalysed by glutamate-5-semialdehyde dehydrogenase: proA (N24_2429).
Step 3: L-Glutamate 5-semialdehyde => (S)-1-Pyrroline-5-carboxylate. L-Glutamate 5-semialdehyde <=> (S)-1-Pyrroline-5-carboxylate + H2O (R03314). Non-enzymatic.
Step 4: (S)-1-Pyrroline-5-carboxylate => L-Proline. L-Proline + NADP+ <=> (S)-1-Pyrroline-5-carboxylate + NADPH + H+ (R01251, EC 1.5.1.2). Catalysed by pyrroline-5-carboxylate reductase: proC (N24_0550).

Arginine biosynthesis, ornithine => arginine (module M00844, complete in this genome)
Step 1: Carbamoyl phosphate + L-Ornithine => L-Citrulline. Carbamoyl phosphate + L-Ornithine <=> Orthophosphate + L-Citrulline (R01398, EC 2.1.3.3). Catalysed by ornithine carbamoyltransferase: argF (N24_1490).
Step 2: L-Citrulline + L-Aspartate => N-(L-Arginino)succinate. ATP + L-Citrulline + L-Aspartate <=> AMP + Diphosphate + N-(L-Arginino)succinate (R01954, EC 6.3.4.5). Catalysed by argininosuccinate synthase: argG (N24_1492).
Step 3: N-(L-Arginino)succinate => L-Arginine + Fumarate. N-(L-Arginino)succinate <=> Fumarate + L-Arginine (R01086, EC 4.3.2.1). Catalysed by argininosuccinate lyase: argH (N24_1493).

Cysteine biosynthesis, serine => cysteine (module M00021, complete in this genome)
Step 1: L-Serine => O-Acetyl-L-serine. L-Serine + Acetyl-CoA <=> O-Acetyl-L-serine + CoA (R00586, EC 2.3.1.30). Catalysed by serine O-acetyltransferase: cysE (N24_2640).
Step 2: O-Acetyl-L-serine + Hydrogen sulfide => L-Cysteine. O-Acetyl-L-serine + Hydrogen sulfide <=> L-Cysteine + Acetate (R00897, EC 2.5.1.47). Catalysed by cysteine synthase: cysK (N24_2639).

Phenylalanine biosynthesis, chorismate => phenylpyruvate => phenylalanine (module M00024, partly present)
Step 1: Chorismate <=> Prephenate (R01715, EC 5.4.99.5). Catalysed by chorismate mutase: N24_0985.
Step 2: Prephenate => Phenylpyruvate. Prephenate <=> Phenylpyruvate + H2O + CO2 (R01373, EC 4.2.1.51). Catalysed by prephenate dehydratase: pheA (N24_2998).
Step 3: Phenylpyruvate => L-Phenylalanine. L-Phenylalanine + 2-Oxoglutarate <=> Phenylpyruvate + L-Glutamate (R00694, EC 2.6.1.9). Catalysed by histidinol-phosphate aminotransferase: pat, hisC.

Tyrosine biosynthesis, chorismate => HPP => tyrosine (module M00025, partly present)
Step 1: Chorismate => Prephenate. Reaction R01715 (N24_0985), as in step 1 of module M00024.
Step 2: Prephenate => 3-(4-Hydroxyphenyl)pyruvate. Prephenate + NAD+ <=> 3-(4-Hydroxyphenyl)pyruvate + CO2 + NADH + H+ (R01728, EC 1.3.1.12). Catalysed by prephenate dehydrogenase: tyrA (N24_0347).
Step 3: 3-(4-Hydroxyphenyl)pyruvate => L-Tyrosine. L-Tyrosine + 2-Oxoglutarate <=> 3-(4-Hydroxyphenyl)pyruvate + L-Glutamate (R00734, EC 2.6.1.9). Catalysed by histidinol-phosphate aminotransferase: pat, hisC.

Isoleucine biosynthesis, pyruvate => 2-oxobutanoate (module M00535, partly present)
Step 1: Pyruvate => (R)-2-Methylmalate. Reaction R07399. No gene is listed for this step.
Step 2: (R)-2-Methylmalate => 2-Methylmaleate. (R)-2-Methylmalate <=> 2-Methylmaleate + H2O (R03896, EC 4.2.1.35). Catalysed by 3-isopropylmalate/(R)-2-methylmalate dehydratase large subunit: leuC (N24_1421); 3-isopropylmalate/(R)-2-methylmalate dehydratase small subunit: leuD (N24_1422).
Step 3: 2-Methylmaleate => D-erythro-3-Methylmalate. 2-Methylmaleate + H2O <=> D-erythro-3-Methylmalate (R03898, EC 4.2.1.35). Catalysed by 3-isopropylmalate/(R)-2-methylmalate dehydratase large subunit: leuC; 3-isopropylmalate/(R)-2-methylmalate dehydratase small subunit: leuD.
Step 4: D-erythro-3-Methylmalate => 2-Oxobutanoate. 2-Oxobutanoate + CO2 + NADH + H+ <=> D-erythro-3-Methylmalate + NAD+ (R00994, EC 1.1.1.85). Catalysed by 3-isopropylmalate dehydrogenase: leuB (N24_1400).

Formaldehyde assimilation, ribulose monophosphate pathway (module M00345, partly present)
Step 1: D-Ribulose 5-phosphate + Formaldehyde <=> D-arabino-Hex-3-ulose 6-phosphate. Reaction R05338. No gene is listed for this step.
Step 2: D-arabino-Hex-3-ulose 6-phosphate <=> D-Fructose 6-phosphate. Reaction R05339. No gene is listed for this step.
Step 3: D-Fructose 6-phosphate <=> D-Fructose 1,6-bisphosphate. ATP + D-Fructose 6-phosphate <=> ADP + D-Fructose 1,6-bisphosphate (R00756, EC 2.7.1.11). Catalysed by ATP-dependent phosphofructokinase / diphosphate-dependent phosphofructokinase: N24_1371.
Step 4: D-Fructose 1,6-bisphosphate <=> D-Glyceraldehyde 3-phosphate. D-Fructose 1,6-bisphosphate <=> Glycerone phosphate + D-Glyceraldehyde 3-phosphate (R01068, EC 4.1.2.13). Catalysed by fructose-bisphosphate aldolase, class II: fda (N24_2860).

Further reactions
* L-2-Amino-6-oxoheptanedioate => meso-2,6-Diaminoheptanedioate. meso-2,6-Diaminoheptanedioate + NADP+ + H2O <=> L-2-Amino-6-oxoheptanedioate + Ammonia + NADPH + H+ (R02755, EC 1.4.1.16). Catalysed by diaminopimelate dehydrogenase: ddh (N24_2703).
* L-Threonine => 2-Oxobutanoate. L-Threonine <=> 2-Oxobutanoate + Ammonia (R00996, EC 4.3.1.19). Catalysed by threonine dehydratase: ilvA (N24_2199).
* L-Methionine => S-Adenosyl-L-methionine. Orthophosphate + Diphosphate + S-Adenosyl-L-methionine <=> ATP + L-Methionine + H2O (R00177, EC 2.5.1.6). Catalysed by S-adenosylmethionine synthetase: metK (N24_1685).
* S-Adenosyl-L-homocysteine => S-Ribosyl-L-homocysteine. S-Adenosyl-L-homocysteine + H2O <=> S-Ribosyl-L-homocysteine + Adenine (R00194, EC 3.2.2.9). Catalysed by adenosylhomocysteine nucleosidase: N24_2888.
* L-Arginine => L-Ornithine + Urea. L-Arginine + H2O <=> L-Ornithine + Urea (R00551, EC 3.5.3.1). Catalysed by arginase: N24_2147.
* O-Phospho-L-homoserine => L-Threonine. O-Phospho-L-homoserine + H2O <=> L-Threonine + Orthophosphate (R01466, EC 4.2.3.1). Catalysed by threonine synthase: thrC (N24_2289).
* L-Arogenate => L-Phenylalanine. L-Arogenate <=> L-Phenylalanine + H2O + CO2 (R00691, EC 4.2.1.51). Catalysed by prephenate dehydratase: pheA.
* D-Ribose 5-phosphate => 5-Phospho-alpha-D-ribose 1-diphosphate. ATP + D-Ribose 5-phosphate <=> AMP + 5-Phospho-alpha-D-ribose 1-diphosphate (R01049, EC 2.7.6.1). Catalysed by ribose-phosphate pyrophosphokinase: prsA (N24_1063).
* Pyruvate => Oxaloacetate. ATP + Pyruvate + HCO3- <=> ADP + Orthophosphate + Oxaloacetate (R00344, EC 6.4.1.1). Catalysed by pyruvate carboxylase: pyc (N24_0823).
* 3-Methyl-2-oxobutanoic acid => alpha-Isopropylmalate. alpha-Isopropylmalate + CoA <=> Acetyl-CoA + 3-Methyl-2-oxobutanoic acid + H2O (R01213, EC 2.3.3.13). Catalysed by 2-isopropylmalate synthase: leuA (N24_0367).
* alpha-Isopropylmalate => (2R,3S)-3-Isopropylmalate. (2R,3S)-3-Isopropylmalate <=> alpha-Isopropylmalate (R10170, EC 4.2.1.33). Catalysed by 3-isopropylmalate/(R)-2-methylmalate dehydratase large subunit: leuC; 3-isopropylmalate/(R)-2-methylmalate dehydratase small subunit: leuD.
* (2R,3S)-3-Isopropylmalate => 4-Methyl-2-oxopentanoate. (2R,3S)-3-Isopropylmalate + NAD+ <=> 4-Methyl-2-oxopentanoate + CO2 + NADH + H+ (R10052, EC 1.1.1.85). Catalysed by 3-isopropylmalate dehydrogenase: leuB.
* L-Aspartate => L-Asparagine. ATP + L-Aspartate + L-Glutamine + H2O <=> AMP + Diphosphate + L-Asparagine + L-Glutamate (R00578, EC 6.3.5.4). Catalysed by asparagine synthase (glutamine-hydrolysing): ltsA (N24_2268).
* L-Glutamate => L-Glutamine. ATP + L-Glutamate + Ammonia <=> ADP + Orthophosphate + L-Glutamine (R00253, EC 6.3.1.2). Catalysed by glutamine synthetase: glnA (N24_2284), glnA2 (N24_2296).
* L-Glutamine => L-Glutamate. 2 L-Glutamate + NADP+ <=> L-Glutamine + 2-Oxoglutarate + NADPH + H+ (R00114, EC 1.4.1.13). Catalysed by glutamate synthase (NADPH) large chain: gltB (N24_0300); glutamate synthase (NADPH) small chain: gltD (N24_0301).
* Glycine <=> L-Serine. 5,10-Methylenetetrahydrofolate + Glycine + H2O <=> Tetrahydrofolate + L-Serine (R00945, EC 2.1.2.1). Catalysed by glycine hydroxymethyltransferase: glyA (N24_1115).
* L-Serine => Pyruvate. L-Serine <=> Pyruvate + Ammonia (R00220, EC 4.3.1.17, 4.3.1.19). Catalysed by L-serine dehydratase: N24_1733; threonine dehydratase: ilvA.
* 2-Oxoglutarate <=> L-Glutamate. L-Alanine + 2-Oxoglutarate <=> Pyruvate + L-Glutamate (R00258, EC 2.6.1.2). Catalysed by alanine-synthesizing transaminase: N24_2941.
* (S)-1-Pyrroline-5-carboxylate => L-Proline. L-Proline + NAD+ <=> (S)-1-Pyrroline-5-carboxylate + NADH + H+ (R01248, EC 1.5.1.2). Catalysed by pyrroline-5-carboxylate reductase: proC.
* O-Phospho-L-serine => L-Cysteine. O-Phospho-L-serine + Hydrogen sulfide <=> L-Cysteine + Orthophosphate (R07274, EC 2.5.1.47). Catalysed by cysteine synthase: cysK.
* L-Histidinol => L-Histidine. L-Histidinol + 2 NAD+ + H2O <=> L-Histidine + 2 NADH + 2 H+ (R01158, EC 1.1.1.23). Catalysed by histidinol dehydrogenase: hisD.
* L-Leucine <=> 4-Methyl-2-oxopentanoate. L-Leucine + 2-Oxoglutarate <=> 4-Methyl-2-oxopentanoate + L-Glutamate (R01090, EC 2.6.1.42). Catalysed by branched-chain amino acid aminotransferase: ilvE.

Modules complete in this genome
* Lysine biosynthesis, DAP dehydrogenase pathway, aspartate => lysine (M00526)
* Valine/isoleucine biosynthesis, pyruvate => valine / 2-oxobutanoate => isoleucine (M00019)
* Serine biosynthesis, glycerate-3P => serine (M00020)
* Cysteine biosynthesis, serine => cysteine (M00021)
* Shikimate pathway, phosphoenolpyruvate + erythrose-4P => chorismate (M00022)
* Tryptophan biosynthesis, chorismate => tryptophan (M00023)
* Histidine biosynthesis, PRPP => histidine (M00026)
* Ornithine biosynthesis, glutamate => ornithine (M00028)
* Citrate cycle, first carbon oxidation, oxaloacetate => 2-oxoglutarate (M00010)
* Glycolysis, core module involving three-carbon compounds (M00002)
* PRPP biosynthesis, ribose-5P => PRPP (M00005)
* Pentose phosphate pathway, non-oxidative phase, fructose-6P => ribose-5P (M00007)
* Proline biosynthesis, glutamate => proline (M00015)
* Lysine biosynthesis, succinyl-DAP pathway, aspartate => lysine (M00016)
* Methionine biosynthesis, aspartate => homoserine => methionine (M00017)
* Threonine biosynthesis, aspartate => homoserine => threonine (M00018)
* Isoleucine biosynthesis, threonine => 2-oxobutanoate => isoleucine (M00570)
* Leucine biosynthesis, 2-oxoisovalerate => 2-oxoisocaproate (M00432)
* Arginine biosynthesis, ornithine => arginine (M00844)
